Organism: Saccharomyces cerevisiae S288C
Source: YMDB

## Reactions of these enzymes among the pathway's metabolites
1. PA(10:0/14:0) + Hydrogen Ion + Cytidine triphosphate => Pyrophosphate + CDP-DG(10:0/14:0); enzyme: Phosphatidate cytidylyltransferase (CDS1), Phosphatidate cytidylyltransferase, mitochondrial (TAM41)
2. CDP-DG(10:0/14:0) + Glycerol 3-phosphate => PGP(16:0/16:0) + Hydrogen Ion + Cytidine monophosphate; enzyme: CDP-diacylglycerol--glycerol-3-phosphate 3-phosphatidyltransferase (PGS1)
3. PGP(16:0/16:0) + water => phosphate + PG(16:0/16:0); enzyme: Phosphatidylglycerophosphatase GEP4, mitochondrial (GEP4)
4. PG(16:0/16:0) + CDP-DG(15:1(11Z)/25:0) => Cytidine monophosphate + Hydrogen Ion + CL(10:0/14:0/15:1(11Z)/25:0); enzyme: Cardiolipin synthase (CRD1)
5. CL(10:0/14:0/15:1(11Z)/25:0) => 1-MLCL(0:0/16:0/16:0/16:0); enzyme: Cld1p (N1P9W4)
6. 2-MLCL(16:0/16:0/16:0/0:0) => CL(10:0/14:0/15:1(11Z)/25:0); enzyme: Taz1p (N1NWI7)

## Proteins
Probable 1-acyl-sn-glycerol-3-phosphate acyltransferase (SLC1, YDL052C, P33333); Glycerol-3-phosphate O-acyltransferase 1 (GPT1, YBL011W, P32784); Glycerol-3-phosphate O-acyltransferase 2 (GPT2, YKR067W, P36148); Lysophospholipid acyltransferase (ALE1, YOR175C, Q08548); CDP-diacylglycerol--glycerol-3-phosphate 3-phosphatidyltransferase (PGS1, YCL004W, P25578); Phosphatidate cytidylyltransferase (CDS1, YBR029C, P38221); Cardiolipin synthase (CRD1, YDL142C, Q07560); Lipase 5 (TGL5, YOR081C, Q12043); Lipase 4 (TGL4, YKR089C, P36165); Phosphatidylglycerophosphatase GEP4, mitochondrial (GEP4, YHR100C, P38812); Taz1p (N1NWI7); Cld1p (N1P9W4); Mitochondrial distribution and morphology protein 35 (MDM35, YKL053C-A, O60200); Mitochondrial distribution and morphology protein 10 (MDM10, YAL010C, P18409); Maintenance of mitochondrial morphology protein 1 (MMM1, YLL006W, P41800); Mitochondrial distribution and morphology protein 34 (MDM34, YGL219C, P53083); Phosphatidate cytidylyltransferase, mitochondrial (TAM41, YGR046W, P53230); Protein UPS1, mitochondrial (UPS1, YLR193C, Q05776); Lysophosphatidic acid:oleoyl-CoA acyltransferase 1 (LOA1, YPR139C, Q06508); Mitochondrial distribution and morphology protein 12 (MDM12, YOL009C, Q92328)

## Metabolites
Coenzyme A; Glycerol 3-phosphate; Pyrophosphate; LPA(16:0/0:0); Cytidine triphosphate; Palmityl-CoA; Dihydroxyacetone phosphate; Cytidine monophosphate; NADPH; NADP; hexadec-2-enoyl-CoA; palmitoyl-CoA; hydron; water; phosphate; PA(16:0/16:1(9Z)); CL(10:0/14:0/15:1(11Z)/25:0); 1-MLCL(0:0/16:0/16:0/16:0); 2-MLCL(16:0/16:0/16:0/0:0); CDP-DG(10:0/14:0); CDP-DG(15:1(11Z)/25:0); PA(10:0/14:0); PGP(16:0/16:0); PG(16:0/16:0); Glycerone phosphate

Pathway: Cardiolipin Biosynthesis CL(10:0/14:0/15:1(11Z)/25:0) (PW004066)